One subsystem of Model Exported from COBRA Toolbox (Rimmi-K/chkn26), a genome-scale metabolic model of an organism or community that the file does not name: 29 reactions and 10 genes.
The model file names no subsystems; reactions are grouped by the subsystem or pathway that their identifiers have in BiGG, VMH, KEGG or MetaCyc, so a group may be only a fragment of its pathway.

1. GlcN-acylPI mannosyltransferase, endoplasmic reticulum, EC 2.4.1.-
   0.1 Dolichyl phosphate D-mannose, human liver homolog + glucosaminyl-acylphosphatidylinositol => 0.1 dolichyl phosphate(2-) + proton + mannosyl-glucosaminyl-acylphosphatidylinositiol (H2)  (endoplasmic Reticulum)
   Genes: G_428583

2. H2 mannosyltransferase, endoplasmic reticulum, EC 2.4.1.-
   0.1 Dolichyl phosphate D-mannose, human liver homolog + mannosyl-glucosaminyl-acylphosphatidylinositiol (H2) => 0.1 dolichyl phosphate(2-) + proton + dimannosyl-glucosaminyl-acylphosphatidylinositol (H3)  (endoplasmic Reticulum)
   Genes: G_771632

3. H3 mannosyltransferase, endoplasmic reticulum, EC 2.4.1.-
   0.1 Dolichyl phosphate D-mannose, human liver homolog + dimannosyl-glucosaminyl-acylphosphatidylinositol (H3) => 0.1 dolichyl phosphate(2-) + proton + trimannosyl-glucosaminyl-acylphosphatidylinositol (H4)  (endoplasmic Reticulum)
   Genes: G_100858627

4. H4 phosphoethanolaminyl transferase, endoplasmic reticulum, EC 2.7.-.-
   trimannosyl-glucosaminyl-acylphosphatidylinositol (H4) + phosphatidylethanolamine => diglyceride + phosphoethanolaminyl-trimannosyl-glucosaminyl-acylphosphatidylinositol (H6)  (endoplasmic Reticulum)
   Genes: G_100858021

5. H6' phosphoethanolaminyl transferase, endoplasmic reticulum, EC 2.7.-.-
   phosphoethanolaminyl-trimannosyl-glucosaminyl-acylphosphatidylinositol (H6) + phosphatidylethanolamine => diglyceride + (phosphoethanolaminyl-mannosyl),(phosphoethanolaminyl)-dimannosyl-glucosaminyl-acylphosphatidylinositol (H7)  (endoplasmic Reticulum)
   Genes: G_100858021 and G_427290

6. H7' phosphoethanolaminyl transferase, endoplasmic reticulum, EC 2.7.-.-
   (phosphoethanolaminyl-mannosyl),(phosphoethanolaminyl)-dimannosyl-glucosaminyl-acylphosphatidylinositol (H7) + phosphatidylethanolamine => diglyceride + {[PE-Man-],[PE-]Man},{PE-}Man-GlcN-acylPI  (endoplasmic Reticulum)
   Genes: G_420908

7. H8 mannosyltransferase, endoplasmic reticulum
   0.1 Dolichyl phosphate D-mannose, human liver homolog + {[PE-Man-],[PE-]Man},{PE-}Man-GlcN-acylPI => 0.1 dolichyl phosphate(2-) + proton + mannosyl-3-(phosphoethanolaminyl-mannosyl)-glucosaminyl-acylphosphatidylinositol (M4A)  (endoplasmic Reticulum)

8. H8 mannosyltransferase, endoplasmic reticulum
   0.1 Dolichyl phosphate D-mannose, human liver homolog + {[PE-Man-],[PE-]Man},{PE-}Man-GlcN-acylPI => 0.1 dolichyl phosphate(2-) + proton + 10fthf5glu_c  (endoplasmic Reticulum)

9. H8 transamidase, endoplasmic reticulum, EC 2.6.-.-
   {[PE-Man-],[PE-]Man},{PE-}Man-GlcN-acylPI + glycophosphatidylinositol (GPI)-anchored protein precursor => {[(Prot-PE-Man),(PE)-Man],[PE]}-Man-GlcN-acylPI + glycophosphatidylinositol (GPI) signal sequence (C-terminal peptide)  (endoplasmic Reticulum)
   Genes: G_424556 and G_419124 and G_417571 and G_419179

10. H6' phosphoethanolaminyl transferase, endoplasmic reticulum, EC 2.7.-.-
   phosphoethanolaminyl-trimannosyl-glucosaminyl-acylphosphatidylinositol (H6) + phosphatidylethanolamine => diglyceride + (phosphoethanolaminyl-dimannosyl),(phosphoethanolaminyl)-mannosyl-glucosaminyl-acylphosphatidylinositol (H7)  (endoplasmic Reticulum)
   Genes: G_420908

11. H7 phosphoethanolaminyl transferase, endoplasmic reticulum, EC 2.7.-.-
   (phosphoethanolaminyl-dimannosyl),(phosphoethanolaminyl)-mannosyl-glucosaminyl-acylphosphatidylinositol (H7) + phosphatidylethanolamine => diglyceride + {[PE-Man-],[PE-]Man},{PE-}Man-GlcN-acylPI  (endoplasmic Reticulum)
   Genes: G_100858021 and G_427290

12. H7 mannosyltransferase, endoplasmic reticulum
   0.1 Dolichyl phosphate D-mannose, human liver homolog + (phosphoethanolaminyl-dimannosyl),(phosphoethanolaminyl)-mannosyl-glucosaminyl-acylphosphatidylinositol (H7) => 0.1 dolichyl phosphate(2-) + proton + ({[(mannosyl),(phosphoethanolaminyl)]-dimannosyl},{phosphoethanolaminyl})-mannosyl-glucosaminyl-acylphosphatidylinositol (M4B)  (endoplasmic Reticulum)

13. M4B phosphoethanolaminyl transferase, endoplasmic reticulum, EC 2.7.-.-
   ({[(mannosyl),(phosphoethanolaminyl)]-dimannosyl},{phosphoethanolaminyl})-mannosyl-glucosaminyl-acylphosphatidylinositol (M4B) + phosphatidylethanolamine => diglyceride + mannosyl-3-(phosphoethanolaminyl-mannosyl)-glucosaminyl-acylphosphatidylinositol (M4A))  (endoplasmic Reticulum)
   Genes: G_100858021 and G_427290

14. M4A transamidase, endoplasmic reticulum, EC 2.6.-.-
   mannosyl-3-(phosphoethanolaminyl-mannosyl)-glucosaminyl-acylphosphatidylinositol (M4A)) + glycophosphatidylinositol (GPI)-anchored protein precursor => glycophosphatidylinositol (GPI) signal sequence (C-terminal peptide) + mannosyl-3-(phosphoethanolaminyl-mannosyl)-glucosaminyl-acylphosphatidylinositol-Protein (M4A)  (endoplasmic Reticulum)
   Genes: G_424556 and G_419124 and G_417571 and G_419179

15. M4B transamidase, endoplasmic reticulum, EC 2.7.-.-
   ({[(mannosyl),(phosphoethanolaminyl)]-dimannosyl},{phosphoethanolaminyl})-mannosyl-glucosaminyl-acylphosphatidylinositol (M4B) + glycophosphatidylinositol (GPI)-anchored protein precursor => glycophosphatidylinositol (GPI) signal sequence (C-terminal peptide) + ({[(mannosyl),(phosphoethanolaminyl)]-dimannosyl},{phosphoethanolaminyl})-mannosyl-glucosaminyl-acylphosphatidylinositol-Protein (M4B)  (endoplasmic Reticulum)
   Genes: G_424556 and G_419124 and G_417571 and G_419179

16. H7 mannosyltransferase, endoplasmic reticulum
   0.1 Dolichyl phosphate D-mannose, human uterine homolog + (phosphoethanolaminyl-dimannosyl),(phosphoethanolaminyl)-mannosyl-glucosaminyl-acylphosphatidylinositol (H7) => 0.1 dolichyl phosphate(2-) + proton + ({[(mannosyl),(phosphoethanolaminyl)]-dimannosyl},{phosphoethanolaminyl})-mannosyl-glucosaminyl-acylphosphatidylinositol (M4B)  (endoplasmic Reticulum)

17. H7' transamidase, endoplasmic reticulum, EC 2.6.-.-
   (phosphoethanolaminyl-dimannosyl),(phosphoethanolaminyl)-mannosyl-glucosaminyl-acylphosphatidylinositol (H7) + glycophosphatidylinositol (GPI)-anchored protein precursor => (phosphoethanolaminyl-dimannosyl),(phosphoethanolaminyl)-mannosyl-glucosaminyl-acylphosphatidylinositol + glycophosphatidylinositol (GPI) signal sequence (C-terminal peptide)  (endoplasmic Reticulum)
   Genes: G_424556 and G_419124 and G_417571 and G_419179

18. H4 phosphoethanolaminyl transferase, endoplasmic reticulum, EC 2.7.-.-
   trimannosyl-glucosaminyl-acylphosphatidylinositol (H4) + phosphatidylethanolamine => diglyceride + (dimannosyl),(phosphoethanolaminyl)-mannosyl-glucosylaminyl-acylphosphatidylinositol (H6)  (endoplasmic Reticulum)
   Genes: G_420908

19. H6 phosphoethanolaminyl transferase, endoplasmic reticulum, EC 2.7.-.-
   (dimannosyl),(phosphoethanolaminyl)-mannosyl-glucosylaminyl-acylphosphatidylinositol (H6) + phosphatidylethanolamine => diglyceride + (phosphoethanolaminyl-dimannosyl),(phosphoethanolaminyl)-mannosyl-glucosaminyl-acylphosphatidylinositol (H7)  (endoplasmic Reticulum)
   Genes: G_100858021

20. H6 mannosyltransferase, endoplasmic reticulum
   0.1 Dolichyl phosphate D-mannose, human liver homolog + (dimannosyl),(phosphoethanolaminyl)-mannosyl-glucosylaminyl-acylphosphatidylinositol (H6) => 0.1 dolichyl phosphate(2-) + proton + (trimannosyl),(phosphoethanolaminyl)-mannosyl-glucosaminyl-acylphosphatidylinositol (M4C)  (endoplasmic Reticulum)

21. M4C phosphoethanolaminyl transferase, endoplasmic reticulum, EC 2.7.-.-
   (trimannosyl),(phosphoethanolaminyl)-mannosyl-glucosaminyl-acylphosphatidylinositol (M4C) + phosphatidylethanolamine => diglyceride + ({[(mannosyl),(phosphoethanolaminyl)]-dimannosyl},{phosphoethanolaminyl})-mannosyl-glucosaminyl-acylphosphatidylinositol (M4B)  (endoplasmic Reticulum)

22. H6 mannosyltransferase, endoplasmic reticulum
   0.1 Dolichyl phosphate D-mannose, human uterine homolog + (dimannosyl),(phosphoethanolaminyl)-mannosyl-glucosylaminyl-acylphosphatidylinositol (H6) => 0.1 dolichyl phosphate(2-) + proton + (trimannosyl),(phosphoethanolaminyl)-mannosyl-glucosaminyl-acylphosphatidylinositol (M4C)  (endoplasmic Reticulum)

23. H3 mannosyltransferase, endoplasmic reticulum, EC 2.4.1.-
   0.1 Dolichyl phosphate D-mannose, human uterine homolog + dimannosyl-glucosaminyl-acylphosphatidylinositol (H3) => 0.1 dolichyl phosphate(2-) + proton + trimannosyl-glucosaminyl-acylphosphatidylinositol (H4)  (endoplasmic Reticulum)
   Genes: G_100858627

24. H2 mannosyltransferase, endoplasmic reticulum, EC 2.4.1.-
   0.1 Dolichyl phosphate D-mannose, human uterine homolog + mannosyl-glucosaminyl-acylphosphatidylinositiol (H2) => 0.1 dolichyl phosphate(2-) + proton + dimannosyl-glucosaminyl-acylphosphatidylinositol (H3)  (endoplasmic Reticulum)
   Genes: G_771632

25. GlcN-acylPI mannosyltransferase, endoplasmic reticulum, EC 2.4.1.-
   0.1 Dolichyl phosphate D-mannose, human uterine homolog + glucosaminyl-acylphosphatidylinositol => 0.1 dolichyl phosphate(2-) + proton + mannosyl-glucosaminyl-acylphosphatidylinositiol (H2)  (endoplasmic Reticulum)
   Genes: G_428583

26. H5 mannosyltransferase, endoplasmic reticulum, EC 2.4.1.-
   0.1 Dolichyl phosphate D-mannose, human liver homolog + phosphoethanolaminyl-mannosyl-glucosylaminyl-acylphosphatidylinositol (H5) => 0.1 dolichyl phosphate(2-) + proton + (mannosyl),(phosphoethanolaminyl)-mannosyl-glucosylaminyl-acylphosphatidylinositol (B)  (endoplasmic Reticulum)
   Genes: G_771632

27. B mannosyltransferase, endoplasmic reticulum, EC 2.4.1.-
   0.1 Dolichyl phosphate D-mannose, human liver homolog + (mannosyl),(phosphoethanolaminyl)-mannosyl-glucosylaminyl-acylphosphatidylinositol (B) => 0.1 dolichyl phosphate(2-) + proton + (dimannosyl),(phosphoethanolaminyl)-mannosyl-glucosylaminyl-acylphosphatidylinositol (H6)  (endoplasmic Reticulum)
   Genes: G_100858627

28. B mannosyltransferase, endoplasmic reticulum, EC 2.4.1.-
   0.1 Dolichyl phosphate D-mannose, human uterine homolog + (mannosyl),(phosphoethanolaminyl)-mannosyl-glucosylaminyl-acylphosphatidylinositol (B) => 0.1 dolichyl phosphate(2-) + proton + (dimannosyl),(phosphoethanolaminyl)-mannosyl-glucosylaminyl-acylphosphatidylinositol (H6)  (endoplasmic Reticulum)
   Genes: G_100858627

29. H5 mannosyltransferase, endoplasmic reticulum, EC 2.4.1.-
   0.1 Dolichyl phosphate D-mannose, human uterine homolog + phosphoethanolaminyl-mannosyl-glucosylaminyl-acylphosphatidylinositol (H5) => 0.1 dolichyl phosphate(2-) + proton + (mannosyl),(phosphoethanolaminyl)-mannosyl-glucosylaminyl-acylphosphatidylinositol (B)  (endoplasmic Reticulum)
   Genes: G_771632

Subsystem: Glycosylphosphatidylinositol (GPI)-anchor biosynthesis